Anaplerotic Reactions in an organism or community that the file does not name
Subsystem of SRR9205772.asm1 (Gibbons-Lab/2021_microbiome_course_data), a genome-scale metabolic model of an organism or community that the file does not name. It holds 5 reactions and 5 genes.
The model file names no subsystems; reactions are grouped by the subsystem or pathway that their identifiers have in BiGG, VMH, KEGG or MetaCyc, so a group may be only a fragment of its pathway.

- L-Malate + NAD+ -> CO2 + NADH + Pyruvate in the cytosol. Malic enzyme (NAD) (EC 1.1.1.38, 1.1.1.39), encoded by k141_70_14.
- L-Malate + NADP+ -> CO2 + NADPH + Pyruvate in the cytosol. Malic enzyme (NADP) (EC 1.1.1.40), encoded by k141_70_14.
- H2O + Diphosphate -> H+ + 2 Phosphate in the cytosol. Inorganic diphosphatase (EC 3.6.1.1), encoded by k141_108_87 or k141_17_154 or k141_34_60.
- H2O + Inorganic triphosphate -> H+ + Phosphate + Diphosphate in the cytosol. Inorganic triphosphatase (EC 3.6.1.25), encoded by k141_17_154.
- ATP + Oxaloacetate -> ADP + CO2 + Phosphoenolpyruvate in the cytosol. Phosphoenolpyruvate carboxykinase (EC 4.1.1.49), encoded by k141_22_32.